Pathway: Tryptophan metabolism - Cronobacter sakazakii Sp291
KEGG pathway csz00380
Organism: Cronobacter sakazakii Sp291 (Prokaryotes > Bacteria > Enterobacteria > Cronobacter)
Derived from the reference map by orthology, which does not show that the pathway is active here.
Class: Metabolism > Amino acid metabolism

## Reactions
3-Hydroxyanthranilate => Cinnavalininate. 2 3-Hydroxyanthranilate + 4 Oxygen <=> Cinnavalininate + 2 Superoxide + 2 Hydrogen peroxide + 2 H+ (R02670, EC 1.11.1.21, 1.11.1.6). Catalysed by catalase: katE (CSSP291_10180); catalase-peroxidase: CSSP291_01950.
Indolepyruvate => Indole-3-acetaldehyde. Indolepyruvate <=> Indole-3-acetaldehyde + CO2 (R01974, EC 4.1.1.74). Catalysed by indolepyruvate decarboxylase: CSSP291_04140.
2-Oxoadipate => Glutaryl-CoA. 2-Oxoadipate + CoA + NAD+ <=> Glutaryl-CoA + CO2 + NADH + H+ (R01933, EC 1.2.1.-). Catalysed by dihydrolipoyl dehydrogenase: CSSP291_14905; 2-oxoglutarate dehydrogenase E2 component (dihydrolipoamide succinyltransferase): CSSP291_12385.
Crotonoyl-CoA => (S)-3-Hydroxybutanoyl-CoA. (S)-3-Hydroxybutanoyl-CoA <=> Crotonoyl-CoA + H2O (R03026, EC 4.2.1.17). Catalysed by 3-hydroxyacyl-CoA dehydrogenase / enoyl-CoA hydratase / 3-hydroxybutyryl-CoA epimerase: fadJ (CSSP291_04480); 3-hydroxyacyl-CoA dehydrogenase / enoyl-CoA hydratase / 3-hydroxybutyryl-CoA epimerase / enoyl-CoA isomerase: fadB (CSSP291_17190).
(S)-3-Hydroxybutanoyl-CoA => Acetoacetyl-CoA. (S)-3-Hydroxybutanoyl-CoA + NAD+ <=> Acetoacetyl-CoA + NADH + H+ (R01975, EC 1.1.1.35). Catalysed by 3-hydroxyacyl-CoA dehydrogenase / enoyl-CoA hydratase / 3-hydroxybutyryl-CoA epimerase: fadJ; 3-hydroxyacyl-CoA dehydrogenase / enoyl-CoA hydratase / 3-hydroxybutyryl-CoA epimerase / enoyl-CoA isomerase: fadB.
Acetoacetyl-CoA => Acetyl-CoA. 2 Acetyl-CoA <=> CoA + Acetoacetyl-CoA (R00238, EC 2.3.1.9). Catalysed by acetyl-CoA C-acetyltransferase: CSSP291_02345.
